One subsystem of bin90.mdl (vicru93/Community-scale-metabolic-modelling-in-AD), a genome-scale metabolic model of an organism or community that the file does not name: 15 reactions and 31 genes.
The model file names no subsystems; reactions are grouped by the subsystem or pathway that their identifiers have in BiGG, VMH, KEGG or MetaCyc, so a group may be only a fragment of its pathway.

reaction | equation | compartment | EC | gene rule | PMID
D-Glyceraldehyde-3-phosphate:NAD+ oxidoreductase(phosphorylating) | NAD + Phosphate + Glyceraldehyde3-phosphate <-> NADH + H+ + 1,3-Bisphospho-D-glycerate | cytosol | 1.2.1.59, 1.2.1.12 | bin90.fa_assembly.RAST.CDS.852 and bin90.fa_assembly.RAST.CDS.852_mRNA | -
ATP:3-phospho-D-glycerate 1-phosphotransferase | ATP + 3-Phosphoglycerate <-> ADP + 1,3-Bisphospho-D-glycerate | cytosol | 2.7.2.3 | bin90.fa_assembly.RAST.CDS.853 and bin90.fa_assembly.RAST.CDS.853_mRNA | -
3-Phospho-D-glyceroyl phosphate phosphohydrolase | H2O + 1,3-Bisphospho-D-glycerate -> Phosphate + H+ + 3-Phosphoglycerate | cytosol | 3.6.1.7 | bin90.fa_assembly.RAST.CDS.1144 | -
2-Phospho-D-glycerate 2,3-phosphomutase | 2-Phospho-D-glycerate <-> 3-Phosphoglycerate | cytosol | 5.4.2.1, 5.4.2.12, 5.4.2.11 | bin90.fa_assembly.RAST.CDS.453_mRNA and bin90.fa_assembly.RAST.CDS.453 | -
GTP:oxaloacetate carboxy-lyase (adding GTP;phosphoenolpyruvate-forming) | Oxaloacetate + GTP -> CO2 + GDP + Phosphoenolpyruvate | cytosol | 4.1.1.32 | bin90.fa_assembly.RAST.CDS.581_mRNA and bin90.fa_assembly.RAST.CDS.581 | -
ATP:pyruvate 2-O-phosphotransferase | ADP + Phosphoenolpyruvate + H+ -> ATP + Pyruvate | cytosol | 2.7.1.40 | bin90.fa_assembly.RAST.CDS.674 and bin90.fa_assembly.RAST.CDS.674_mRNA | -
(S)-Lactate:NAD+ oxidoreductase | NAD + L-Lactate <-> NADH + Pyruvate + H+ | cytosol | 1.1.1.27 | bin90.fa_assembly.RAST.CDS.1818_mRNA and bin90.fa_assembly.RAST.CDS.1818 | -
pyruvate:ferredoxin 2-oxidoreductase (CoA-acetylating) | CoA + Pyruvate + 2 Oxidizedferredoxin -> CO2 + Acetyl-CoA + H+ + 2 Reducedferredoxin | cytosol | 1.2.7.1, 1.2.7.- | bin90.fa_assembly.RAST.CDS.2107 or bin90.fa_assembly.RAST.CDS.2107 or bin90.fa_assembly.RAST.CDS.2106 | -
2-phospho-D-glycerate hydro-lyase (phosphoenolpyruvate-forming) | 2-Phospho-D-glycerate <-> H2O + Phosphoenolpyruvate | cytosol | 4.2.1.11 | bin90.fa_assembly.RAST.CDS.631_mRNA and bin90.fa_assembly.RAST.CDS.631 | -
D-glyceraldehyde-3-phosphate aldose-ketose-isomerase | Glyceraldehyde3-phosphate <-> Glycerone-phosphate | cytosol | 5.3.1.1 | bin90.fa_assembly.RAST.CDS.854_mRNA and bin90.fa_assembly.RAST.CDS.854 | -
Ethanol:NAD+ oxidoreductase | NAD + Ethanol <-> NADH + H+ + Acetaldehyde | cytosol | 1.1.1.71, 1.1.1.1 | bin90.fa_assembly.RAST.CDS.1756 and bin90.fa_assembly.RAST.CDS.474 and bin90.fa_assembly.RAST.CDS.474_mRNA and bin90.fa_assembly.RAST.CDS.1756_mRNA | -
Acetaldehyde:NADP+ oxidoreductase | H2O + NADP + Acetaldehyde -> NADPH + Acetate + 2 H+ | cytosol | 1.2.1.3, 1.2.1.5, 1.2.1.4 | bin90.fa_assembly.RAST.CDS.232_mRNA and bin90.fa_assembly.RAST.CDS.232 | -
Acetate:CoA ligase (AMP-forming) | ATP + CoA + Acetate -> PPi + AMP + Acetyl-CoA + H+ | cytosol | 6.2.1.1 | bin90.fa_assembly.RAST.CDS.2142 and bin90.fa_assembly.RAST.CDS.2142_mRNA | -
D-glucose-6-phosphate aldose-ketose-isomerase | D-glucose-6-phosphate <-> D-fructose-6-phosphate | cytosol | 5.3.1.9 | bin90.fa_assembly.RAST.CDS.1807 and bin90.fa_assembly.RAST.CDS.1807_mRNA | -
ATP:alpha-D-glucose 6-phosphotransferase | ATP + ALPHA-D-GLUCOSE <-> ADP + H+ + 6-O-phosphonato-alpha-D-glucopyranose | cytosol | 2.7.1.1, 2.7.1.2 | bin90.fa_assembly.RAST.CDS.1055 and bin90.fa_assembly.RAST.CDS.1055_mRNA | -

Genes: bin90.fa_assembly.RAST.CDS.674, bin90.fa_assembly.RAST.CDS.674_mRNA, bin90.fa_assembly.RAST.CDS.852, bin90.fa_assembly.RAST.CDS.852_mRNA, bin90.fa_assembly.RAST.CDS.581_mRNA, bin90.fa_assembly.RAST.CDS.581, bin90.fa_assembly.RAST.CDS.1818_mRNA, bin90.fa_assembly.RAST.CDS.1818, bin90.fa_assembly.RAST.CDS.854_mRNA, bin90.fa_assembly.RAST.CDS.854, bin90.fa_assembly.RAST.CDS.853, bin90.fa_assembly.RAST.CDS.853_mRNA, bin90.fa_assembly.RAST.CDS.453_mRNA, bin90.fa_assembly.RAST.CDS.453, bin90.fa_assembly.RAST.CDS.1144, bin90.fa_assembly.RAST.CDS.1756, bin90.fa_assembly.RAST.CDS.474, bin90.fa_assembly.RAST.CDS.474_mRNA, bin90.fa_assembly.RAST.CDS.1756_mRNA, bin90.fa_assembly.RAST.CDS.631_mRNA, bin90.fa_assembly.RAST.CDS.631, bin90.fa_assembly.RAST.CDS.2142, bin90.fa_assembly.RAST.CDS.2142_mRNA, bin90.fa_assembly.RAST.CDS.1807, bin90.fa_assembly.RAST.CDS.1807_mRNA, bin90.fa_assembly.RAST.CDS.232_mRNA, bin90.fa_assembly.RAST.CDS.232, bin90.fa_assembly.RAST.CDS.2107, bin90.fa_assembly.RAST.CDS.2106, bin90.fa_assembly.RAST.CDS.1055, bin90.fa_assembly.RAST.CDS.1055_mRNA

Subsystem: Glycolysis / Gluconeogenesis